human (SysBioChalmers/EnzymeConstrained_humanModels): Phenylalanine, tyrosine and tryptophan biosynthesis
Organism: Homo sapiens
161 reactions and 217 genes.

1. HMR_3743, EC 2.3.1.13
   CoA + N-arachidonoylglycine <=> arachidonyl-CoA + glycine  (mitochondria)
   Genes: (GLYAT) or (GLYATL2) or (GLYATL1)

2. HMR_3940, EC 1.14.16.1
   O2 + phenylalanine + tetrahydrobiopterin => dihydrobiopterin + H2O + tyrosine  (cytosol)
   Genes: PAH

3. L-Tyrosine, Tetrahydrobiopterin:Oxygen Oxidoreductase (3-Hydroxylating) (HMR_6728), EC 1.14.16.2
   O2 + tetrahydrobiopterin + tyrosine => dihydrobiopterin + H2O + L-dopa  (cytosol)
   Genes: TH

4. HMR_6730, EC 2.1.1.6
   L-dopa + SAM => 3-O-methyldopa + SAH  (cytosol)
   Genes: (COMT) or (LRTOMT)

5. HMR_6731, EC 4.1.1.28
   L-dopa => CO2 + dopamine  (cytosol)
   Genes: DDC

6. HMR_6734
   H2O + salsolinol <=> acetaldehyde + dopamine  (cytosol)

7. HMR_6765
   3-methoxytyramine + acetaldehyde <=> H2O + N-methylsalsolinol  (cytosol)

8. HMR_6738
   H2O + salsolinol-1-carboxylate <=> dopamine + pyruvate  (cytosol)

9. HMR_6741, EC 1.14.17.1
   ascorbate + dopamine + O2 => dehydroascorbic acid + H2O + noradrenaline  (cytosol)
   Genes: DBH

10. HMR_6742
   4,6,7-trihydroxy-1,2,3,4-tetrahydroisoquinoline + H2O <=> formaldehyde + noradrenaline  (cytosol)

11. HMR_6712
   1,2,3,4-tetrahydro-beta-carboline + H2O <=> formaldehyde + tryptamine  (cytosol)

12. HMR_6744
   H2O + N-methyl-4,6,7-trihydroxy-1,2,3,4-tetrahydroisoquinoline <=> adrenaline + formaldehyde  (cytosol)

13. HMR_6745, EC 1.4.3.4
   adrenaline + H2O + O2 => 3,4-dihydroxymandelaldehyde + H2O2 + methylamine  (cytosol)
   Genes: (MAOB) or (MAOA)

14. HMR_6753, EC 1.2.1.5
   3,4-dihydroxymandelaldehyde + H2O + NAD+ => 3,4-dihydroxymandelate + H+ + NADH  (cytosol)
   Genes: (ALDH3B1) or (ALDH3A1) or (ALDH3B2) or (ALDH1A3)

15. Catechol O-Methyltransferase (HMR_6755), EC 2.1.1.6
   3,4-dihydroxymandelate + SAM <=> SAH + vanillylmandelate  (cytosol)
   Genes: (COMT) or (LRTOMT)

16. HMR_6754, EC 1.2.1.5
   3,4-dihydroxymandelaldehyde + H2O + NADP+ => 3,4-dihydroxymandelate + H+ + NADPH  (cytosol)
   Genes: (ALDH3B1) or (ALDH3A1) or (ALDH3B2) or (ALDH1A3)

17. HMR_6756, EC 1.1.1.1
   3,4-dihydroxymandelaldehyde + H+ + NADH <=> 3,4-dihydroxyphenylethyleneglycol + NAD+  (cytosol)
   Genes: (ADHFE1) or (ADH6) or (ADH1A) or (ADH7) or (ADH1B) or (ADH5) or (ADH4) or (ADH1C)

18. HMR_6757, EC 2.1.1.6
   3,4-dihydroxyphenylethyleneglycol + SAM => 3-methoxy-4-hydroxyphenylethyleneglycol + SAH  (cytosol)
   Genes: (COMT) or (LRTOMT)

19. HMR_6746, EC 2.1.1.6
   adrenaline + SAM => L-metanephrine + SAH  (cytosol)
   Genes: (COMT) or (LRTOMT)

20. L-Metanephrine:Oxygen Oxidoreductase (Deaminating) (Flavin-Containing) (HMR_6747), EC 1.4.3.4
   H2O + L-metanephrine + O2 => 3-methoxy-4-hydroxyphenylglycolaldehyde + H2O2 + methylamine  (cytosol)
   Genes: (MAOB) or (MAOA)

21. HMR_6748, EC 1.2.1.5
   3-methoxy-4-hydroxyphenylglycolaldehyde + H2O + NAD+ => H+ + NADH + vanillylmandelate  (cytosol)
   Genes: (ALDH3B1) or (ALDH3A1) or (ALDH3B2) or (ALDH1A3)

22. HMR_6749, EC 1.2.1.5
   3-methoxy-4-hydroxyphenylglycolaldehyde + H2O + NADP+ => H+ + NADPH + vanillylmandelate  (cytosol)
   Genes: (ALDH3B1) or (ALDH3A1) or (ALDH3B2) or (ALDH1A3)

23. HMR_6818
   adrenaline => adrenochrome + 4 H+  (cytosol)

24. HMR_6819, EC 1.6.5.5
   adrenochrome-O-semiquinone + NADP+ <=> adrenochrome + NADPH  (cytosol)
   Genes: CRYZ

25. HMR_6820, EC 2.5.1.18
   5-S-glutathionyl-adrenochrome hydroquinone <=> adrenochrome + GSH  (cytosol)
   Genes: (MGST1) or (GSTO2) or (GSTP1) or (MGST2) or (GSTT2) or (GSTZ1) or (GSTT2B) or (GSTM1) or (GSTM5) or (GSTM3) or (MGST3) or (GSTO1) or (HPGDS) or (GSTM4) or (GSTA4) or (GSTA3) or (GSTA5) or (ENSG00000184674) or (GSTK1) or (GSTM2) or (GSTA1) or (GSTA2)

26. HMR_6723, EC 2.5.1.18
   3-hydroxykynurenine-O-beta-D-glucoside + GSH <=> glutathionyl-3-hydroxykynurenine glucoside + H2O  (cytosol)
   Genes: (MGST1) or (GSTO2) or (GSTP1) or (MGST2) or (GSTT2) or (GSTZ1) or (GSTT2B) or (GSTM1) or (GSTM5) or (GSTM3) or (MGST3) or (GSTO1) or (HPGDS) or (GSTM4) or (GSTA4) or (GSTA3) or (GSTA5) or (ENSG00000184674) or (GSTK1) or (GSTM2) or (GSTA1) or (GSTA2)

27. HMR_6811, EC 2.5.1.18
   5-S-glutathionyl-dopamine <=> dopamine-O-quinone + GSH  (cytosol)
   Genes: (MGST1) or (GSTO2) or (GSTP1) or (MGST2) or (GSTT2) or (GSTZ1) or (GSTT2B) or (GSTM1) or (GSTM5) or (GSTM3) or (MGST3) or (GSTO1) or (HPGDS) or (GSTM4) or (GSTA4) or (GSTA3) or (GSTA5) or (ENSG00000184674) or (GSTK1) or (GSTM2) or (GSTA1) or (GSTA2)

28. HMR_6808, EC 1.11.1.7
   dopamine + H2O2 <=> dopamine-O-quinone + 2 H2O  (cytosol)
   Genes: (PRDX6) or (EPX) or (PXDN) or (PXDNL) or (LPO)

29. HMR_6813, EC 1.11.1.7, 1.11.1.8, 1.11.2.2
   dopaminochrome + 2 H+ + H2O <=> dopamine-O-quinone + H2O2  (cytosol)
   Genes: (MPO) or (TPO) or (PRDX6) or (LPO) or (EPX)

30. HMR_6815, EC 2.5.1.18
   5-S-glutathionyl-aminochrome reduced <=> dopaminochrome + GSH  (cytosol)
   Genes: (MGST1) or (GSTO2) or (GSTP1) or (MGST2) or (GSTT2) or (GSTZ1) or (GSTT2B) or (GSTM1) or (GSTM5) or (GSTM3) or (MGST3) or (GSTO1) or (HPGDS) or (GSTM4) or (GSTA4) or (GSTA3) or (GSTA5) or (ENSG00000184674) or (GSTK1) or (GSTM2) or (GSTA1) or (GSTA2)

31. HMR_6814, EC 1.6.5.5
   aminochrome-O-semiquinone + NADP+ <=> dopaminochrome + NADPH  (cytosol)
   Genes: CRYZ

32. HMR_6817, EC 1.6.5.5
   dopaminochrome + H+ + NADPH <=> leukoaminochrome + NADP+  (cytosol)
   Genes: CRYZ

33. HMR_6824, EC 2.5.1.18
   5-S-glutathionyl-noradrenochrome hydroquinone <=> GSH + noradrenochrome  (cytosol)
   Genes: (MGST1) or (GSTO2) or (GSTP1) or (MGST2) or (GSTT2) or (GSTZ1) or (GSTT2B) or (GSTM1) or (GSTM5) or (GSTM3) or (MGST3) or (GSTO1) or (HPGDS) or (GSTM4) or (GSTA4) or (GSTA3) or (GSTA5) or (ENSG00000184674) or (GSTK1) or (GSTM2) or (GSTA1) or (GSTA2)

34. HMR_6883, EC 2.5.1.18
   5-S-glutathionyl-L-dopa <=> GSH + L-dopaquinone  (cytosol)
   Genes: (MGST1) or (GSTO2) or (GSTP1) or (MGST2) or (GSTT2) or (GSTZ1) or (GSTT2B) or (GSTM1) or (GSTM5) or (GSTM3) or (MGST3) or (GSTO1) or (HPGDS) or (GSTM4) or (GSTA4) or (GSTA3) or (GSTA5) or (ENSG00000184674) or (GSTK1) or (GSTM2) or (GSTA1) or (GSTA2)

35. HMR_6886, EC 2.5.1.18
   5-S-glutathionyl-dopachrome hydroquinone <=> GSH + L-dopachrome  (cytosol)
   Genes: (MGST1) or (GSTO2) or (GSTP1) or (MGST2) or (GSTT2) or (GSTZ1) or (GSTT2B) or (GSTM1) or (GSTM5) or (GSTM3) or (MGST3) or (GSTO1) or (HPGDS) or (GSTM4) or (GSTA4) or (GSTA3) or (GSTA5) or (ENSG00000184674) or (GSTK1) or (GSTM2) or (GSTA1) or (GSTA2)

36. HMR 6876 (HMR_6876)
   2-carboxy-2,3-dihydro-5,6-dihydroxyindole + L-dopaquinone <=> L-dopa + L-dopachrome  (cytosol)

37. HMR_6878
   5-(S-L-cysteinyl)-dopaquinone + L-dopa <=> 5-S-cysteinyldopa + L-dopaquinone  (cytosol)

38. HMR_6877
   5-S-cysteinyldopa <=> cysteine + L-dopaquinone  (cytosol)

39. HMR_6875
   2-carboxy-2,3-dihydro-5,6-dihydroxyindole <=> L-dopaquinone  (cytosol)

40. HMR_6880
   1,4-benzothiazine-O-quinonimine + 5-S-cysteinyldopa <=> 3,4-dihydro-1,4-benzothiazine-3-carboxylate + 5-(S-L-cysteinyl)-dopaquinone  (cytosol)

41. HMR_6881
   3,4-dihydro-1,4-benzothiazine-3-carboxylate => benzothiazine + CO2 + 2 H+  (cytosol)

42. HMR_6882
   3,5-dihydroxy-3,4-dihydro-1,4-benzothiazine <=> benzothiazine + H2O  (cytosol)

43. HMR_6879
   1,4-benzothiazine-O-quinonimine + H2O <=> 5-(S-L-cysteinyl)-dopaquinone  (cytosol)

44. HMR_6885, EC 1.6.5.5
   L-dopachrome + NADPH <=> dopachrome-O-semiquinone + NADP+  (cytosol)
   Genes: CRYZ

45. HMR_6888, EC 5.3.3.12
   L-dopachrome => 5,6-dihydroxyindole-2-carboxylate  (cytosol)
   Genes: DCT

46. HMR_6889, EC 1.1.3.-, 1.14.18.1
   5,6-dihydroxyindole-2-carboxylate + O2 => 5,6-indolequinone-2-carboxylate + H2O2  (cytosol)
   Genes: (TYR) or (TYRP1)

47. HMR_6823, EC 1.6.5.5
   NADP+ + noradrenochrome-O-semiquinone <=> NADPH + noradrenochrome  (cytosol)
   Genes: CRYZ

48. HMR_6807
   6,7-dihydroxy-1,2,3,4-tetrahydroisoquinoline + H2O <=> dopamine + formaldehyde  (cytosol)

49. HMR_6758, EC 1.4.3.4, 1.4.3.6, 1.4.3.21, 1.4.3.22
   dopamine + H2O + O2 => 3,4-dihydroxyphenylacetaldehyde + H2O2 + NH3  (cytosol)
   Genes: (AOC1) or (MAOB) or (AOC3) or (AOC2) or (MAOA)

50. HMR_6759, EC 4.2.1.78
   3,4-dihydroxyphenylacetaldehyde + dopamine <=> H2O + norlaudanosoline  (cytosol)

51. HMR_6760, EC 1.2.1.5
   3,4-dihydroxyphenylacetaldehyde + H2O + NAD+ => 3,4-dihydroxyphenylacetate + H+ + NADH  (cytosol)
   Genes: (ALDH3B1) or (ALDH3A1) or (ALDH3B2) or (ALDH1A3)

52. HMR_6762, EC 2.1.1.6
   3,4-dihydroxyphenylacetate + SAM => homovanillate + SAH  (cytosol)
   Genes: (COMT) or (LRTOMT)

53. HMR_6761, EC 1.2.1.5
   3,4-dihydroxyphenylacetaldehyde + H2O + NADP+ => 3,4-dihydroxyphenylacetate + H+ + NADPH  (cytosol)
   Genes: (ALDH3B1) or (ALDH3A1) or (ALDH3B2) or (ALDH1A3)

54. HMR_6763, EC 2.1.1.6
   dopamine + SAM => 3-methoxytyramine + SAH  (cytosol)
   Genes: (COMT) or (LRTOMT)

55. HMR_6764, EC 1.4.3.4
   3-methoxytyramine + H2O + O2 => 3-methoxy-4-hydroxyphenylacetaldehyde + H2O2 + NH3  (cytosol)
   Genes: (MAOB) or (MAOA)

56. HMR_6766, EC 1.2.1.5
   3-methoxy-4-hydroxyphenylacetaldehyde + H2O + NAD+ => H+ + homovanillate + NADH  (cytosol)
   Genes: (ALDH3B1) or (ALDH3A1) or (ALDH3B2) or (ALDH1A3)

57. HMR_6767, EC 1.2.1.5
   3-methoxy-4-hydroxyphenylacetaldehyde + H2O + NADP+ => H+ + homovanillate + NADPH  (cytosol)
   Genes: (ALDH3B1) or (ALDH3A1) or (ALDH3B2) or (ALDH1A3)

58. HMR_6711, EC 2.1.1.49
   SAM + tryptamine => N-methyltryptamine + SAH  (cytosol)
   Genes: INMT

59. HMR_6713, EC 1.4.3.4, 1.4.3.22
   H2O + O2 + tryptamine => H2O2 + indole-3-acetaldehyde + NH3  (cytosol)
   Genes: (AOC1) or (MAOB) or (MAOA)

60. HMR_6714, EC 1.2.1.3
   H2O + indole-3-acetaldehyde + NAD+ => H+ + indoleacetate + NADH  (cytosol)
   Genes: (ALDH3A2) or (ALDH2) or (ALDH1B1) or (ALDH9A1) or (ALDH7A1)

61. HMR_6715, EC 2.1.1.6
   indoleacetate + SAM => methyl-indole-3-acetate + SAH  (cytosol)
   Genes: (COMT) or (LRTOMT)

62. HMR_6743, EC 2.1.1.28
   noradrenaline + SAM => adrenaline + SAH  (cytosol)
   Genes: PNMT

63. HMR_6750, EC 2.1.1.6
   noradrenaline + SAM => normetanephrine + SAH  (cytosol)
   Genes: (COMT) or (LRTOMT)

64. HMR_6751, EC 1.4.3.4
   H2O + normetanephrine + O2 => 3-methoxy-4-hydroxyphenylglycolaldehyde + H2O2 + NH3  (cytosol)
   Genes: (MAOB) or (MAOA)

65. HMR_6752, EC 1.4.3.4
   H2O + noradrenaline + O2 => 3,4-dihydroxymandelaldehyde + H2O2 + NH3  (cytosol)
   Genes: (MAOB) or (MAOA)

66. HMR_6822
   noradrenaline => 4 H+ + noradrenochrome  (cytosol)

67. L-Tyrosine:Oxygen Oxidoreductase (HMR_6729), EC 1.14.18.1
   2 H+ + O2 + tyrosine => H2O + L-dopa  (cytosol)
   Genes: TYR

68. HMR_6768, EC 2.6.1.1, 2.6.1.5, 2.6.1.57
   AKG + tyrosine => 4-hydroxyphenylpyruvate + glutamate  (cytosol)
   Genes: (GOT1) or (GOT2) or (TAT)

69. HMR_6771, EC 5.3.2.1
   4-hydroxyphenylpyruvate => 2-hydroxy-3-(4-hydroxyphenyl)propenoate  (cytosol)
   Genes: MIF

70. HMR_6772, EC 1.13.11.27
   4-hydroxyphenylpyruvate + O2 => CO2 + homogentisate  (cytosol)
   Genes: HPD

71. HMR_6774, EC 1.13.11.5
   homogentisate + O2 => 4-maleylacetoacetate  (cytosol)
   Genes: HGD

72. HMR_6776, EC 5.2.1.2
   4-maleylacetoacetate => fumarylacetoacetate  (cytosol)
   Genes: GSTZ1

73. HMR_6778, EC 3.7.1.2
   fumarylacetoacetate + H2O => acetoacetate + fumarate  (cytosol)
   Genes: FAH

74. (R)-4-Hydroxyphenyllactate Dehydrogenase (HMR_6782), EC 1.1.1.222, 1.1.1.237
   4-hydroxyphenylpyruvate + H+ + NADH => 4-hydroxyphenyllactate + NAD+  (cytosol)

75. HMR_6783
   4-hydroxyphenyllactate + H2O => 4-coumarate + 4 H+  (cytosol)

76. HMR_6784, EC 6.2.1.12
   4-coumarate + ATP + CoA => 4-coumaroyl-CoA + AMP + PPi  (cytosol)

77. HMR 6785 (HMR_6785)
   4-coumaroyl-CoA + CoA + H2O + NAD+ => 4-hydroxybenzoyl-CoA + acetyl-CoA + H+ + NADH  (cytosol)

78. 4-Hydroxybenzoyl Coenzyme A Hydrolase (HMR_6786), EC 3.1.2.23
   4-hydroxybenzoyl-CoA + H2O => 4-hydroxybenzoate + CoA  (cytosol)

79. HMR_4222, EC 2.6.1.7
   4-hydroxy-2-quinolinecarboxylic acid + glutamate + H2O <=> AKG + kynurenine  (cytosol)
   Genes: (AADAT) or (KYAT3) or (KYAT1)

80. HMR_4244, EC 2.6.1.7
   3-hydroxy-L-kynurenine + AKG => 4-(2-amino-3-hydroxyphenyl)-2,4-dioxobutanoate + glutamate  (cytosol)
   Genes: (AADAT) or (KYAT3) or (KYAT1)

81. HMR_4245
   4-(2-amino-3-hydroxyphenyl)-2,4-dioxobutanoate => H2O + xanthurenate  (cytosol)

82. HMR_4246, EC 2.6.1.7
   3-hydroxy-L-kynurenine + AKG <=> glutamate + H2O + xanthurenate  (cytosol)
   Genes: (AADAT) or (KYAT3) or (KYAT1)

83. HMR_6722, EC 2.6.1.-
   3-hydroxykynurenine-O-beta-D-glucoside + AKG <=> glutamate + H2O + xanthurenate-8-O-beta-D-glucoside  (cytosol)
   Genes: GOT1L1

84. HMR_6725, EC 2.6.1.1, 2.6.1.5, 2.6.1.57
   AKG + phenylalanine <=> glutamate + phenylpyruvate  (cytosol)
   Genes: (GOT1) or (GOT2) or (TAT)

85. HMR_6726, EC 1.13.11.27
   O2 + phenylpyruvate => 2-hydroxyphenylacetate + CO2  (cytosol)
   Genes: HPD

86. HMR_6727, EC 5.3.2.1
   phenylpyruvate => 2-hydroxy-3-phenylpropenoate  (cytosol)
   Genes: MIF

87. HMR_4248
   oxo-xanthurenate <=> xanthurenate  (cytosol)

88. HMR_4220, EC 1.14.13.9
   3-hydroxy-L-kynurenine + H2O + NADP+ <=> H+ + kynurenine + NADPH + O2  (cytosol)
   Genes: KMO

89. HMR_4224, EC 3.7.1.3
   H2O + kynurenine => alanine + anthranilate  (cytosol)
   Genes: KYNU

90. HMR_6720
   2 H+ + kynurenine + UDP-glucuronate => 3-hydroxykynurenine-O-beta-D-glucoside + UDP  (cytosol)

91. HMR_6721
   3-hydroxykynurenine-O-beta-D-glucoside + H+ + NADH => 4-(2-amino-3-hydroxyphenyl)-4-oxobutanoic acid-O-glucoside + NAD+ + NH3  (cytosol)

92. HMR_6770, EC 1.4.3.2
   H2O + O2 + tyrosine => 4-hydroxyphenylpyruvate + H2O2 + NH3  (cytosol)
   Genes: IL4I1

93. HMR_6787, EC 4.1.1.28
   tyrosine => CO2 + tyramine  (cytosol)
   Genes: DDC

94. HMR_6788, EC 2.1.1.49, 2.1.1.6
   SAM + tyramine => N-methyltyramine + SAH  (cytosol)
   Genes: (COMT) or (LRTOMT) or (INMT)

95. HMR_6802, EC 2.1.1.-
   N-methyltyramine + SAM => hordenine + SAH  (cytosol)

96. HMR_6803, EC 1.14.18.1
   hordenine + O2 => H2O + N,N-dimethyldopaminequinone  (cytosol)
   Genes: TYR

97. HMR_6806
   2 H+ + N,N-dimethylindoliumolate <=> N,N-dimethyldopaminequinone  (cytosol)

98. HMR_6789, EC 1.4.3.4, 1.4.3.21
   H2O + O2 + tyramine => 4-hydroxyphenylacetaldehyde + H2O2 + NH3  (cytosol)
   Genes: (AOC1) or (MAOB) or (AOC3) or (AOC2) or (MAOA)

99. HMR_6790, EC 1.2.1.5
   4-hydroxyphenylacetaldehyde + H2O + NAD+ => 4-hydroxyphenylacetate + H+ + NADH  (cytosol)
   Genes: (ALDH3B1) or (ALDH3A1) or (ALDH3B2) or (ALDH1A3)

100. HMR_6792
   4-hydroxy-3-nitrophenylacetate + 2 H+ <=> 4-hydroxyphenylacetate + nitrite  (cytosol)

101. HMR_6791, EC 1.2.1.5
   4-hydroxyphenylacetaldehyde + H2O + NADP+ => 4-hydroxyphenylacetate + H+ + NADPH  (cytosol)
   Genes: (ALDH3B1) or (ALDH3A1) or (ALDH3B2) or (ALDH1A3)

102. L-Tyrosine, L-Dopa:Oxygen Oxidoreductase (HMR_6874), EC 1.14.18.1
   O2 + tyrosine => H2O + L-dopaquinone  (cytosol)
   Genes: TYR

103. HMR_4225, EC 3.7.1.3
   3-hydroxy-L-kynurenine + H2O => 3-hydroxyanthranilate + alanine  (cytosol)
   Genes: KYNU

104. HMR_4227, EC 1.11.1.6
   2 3-hydroxyanthranilate + 4 O2 => cinnavalininate + 2 H+ + 2 H2O2 + 2 O2-  (cytosol)
   Genes: CAT

105. HMR_4231, EC 4.1.1.45
   2-amino-3-carboxymuconate semialdehyde => 2-aminomuconate semialdehyde + CO2  (cytosol)
   Genes: ACMSD

106. HMR_4232
   2-aminomuconate semialdehyde <=> H2O + picolinic acid  (cytosol)

107. HMR_4233, EC 1.2.1.32
   2-aminomuconate semialdehyde + H2O + NAD+ => 2-aminomuconate + H+ + NADH  (cytosol)

108. HMR_4235, EC 1.5.1.-
   2-aminomuconate + H+ + H2O + NADPH => 2-oxoadipate + NADP+ + NH3  (cytosol)

109. HMR_4242, EC 1.3.8.6
   glutaryl-CoA + ubiquinone => CO2 + crotonyl-CoA + ubiquinol  (mitochondria)
   Genes: GCDH

110. HMR_4243, EC 1.3.8.6
   FAD + glutaryl-CoA => CO2 + crotonyl-CoA + FADH2  (mitochondria)
   Genes: GCDH

111. HMR_6708
   1-(1,2,3,4,5-pentahydroxypent-1-yl)-1,2,3,4-tetrahydro-beta-carboline-3-carboxylate + H2O <=> mannose + tryptophan  (cytosol)

112. HMR_4214, EC 1.13.11.11, 1.13.11.52
   O2 + tryptophan => L-formylkynurenine  (cytosol)
   Genes: (IDO1) or (TDO2) or (IDO2)

113. HMR_4216, EC 3.5.1.49, 3.5.1.9
   H2O + L-formylkynurenine => formate + kynurenine  (cytosol)
   Genes: AFMID

114. HMR_4218, EC 3.7.1.3
   H2O + L-formylkynurenine => alanine + formylanthranilate  (cytosol)
   Genes: KYNU

115. HMR_4219, EC 3.5.1.9
   formylanthranilate + H2O => anthranilate + formate  (cytosol)
   Genes: AFMID

116. HMR_6707, EC 4.1.1.28
   tryptophan => CO2 + tryptamine  (cytosol)
   Genes: DDC

117. HMR_6709
   beta-carboline + 2 H+ + H2O <=> tryptophan  (cytosol)

118. HMR_6710, EC 2.1.1.-
   beta-carboline + SAM => harman + SAH  (cytosol)
   Genes: (METTL13) or (TFB1M) or (TARBP1) or (TRMT11) or (METTL22) or (FTSJ1) or (BUD23) or (METTL2A) or (PRMT5) or (VCPKMT) or (NDUFAF5) or (METTL4) or (SETD6) or (FBL) or (NSUN5P2) or (FTSJ3) or (COQ5) or (PRMT8) or (NOP2) or (HEMK1) or (NSUN4) or (TRMT13) or (MRM2) or (EEF1AKMT3) or (METTL8) or (PRMT1) or (EMG1) or (METTL16) or (ENSG00000129282) or (NSUN5) or (RRP8) or (PRMT7) or (TGS1) or (ALKBH8) or (METTL5) or (ETFBKMT) or (METTL21C) or (CARM1) or (SMYD2) or (METTL21A) or (ECE2) or (TRMT10A) or (METTL14) or (MEPCE) or (EEF1AKMT1) or (HEMK2 [N6AMT1]) or (PRMT2) or (TYW3) or (TFB2M) or (PRMT9) or (METTL2B) or (TRMT10B) or (COMTD1) or (METTL17) or (LCMT2) or (METTL15) or (TMT1B [METTL7B]) or (METTL18) or (MRM3) or (TRMT10C) or (METTL15P1) or (NSUN3) or (NSUN7) or (CMTR2) or (METTL23) or (EHMT1) or (KMT5A) or (PRMT3) or (TMT1A [METTL7A]) or (BCDIN3D) or (FBLL1) or (PRMT6) or (EEF1AKMT2) or (EHMT2) or (LCMT1) or (EHMT2) or (METTL6) or (CSKMT [METTL12]) or (EHMT2) or (EHMT2) or (NSUN6) or (TRMT9B [KIAA1456]) or (METTL21EP)

119. HMR_6716, EC 1.13.11.52
   5-hydroxy-L-tryptophan + O2 => 5-hydroxy-N-formylkynurenine  (cytosol)
   Genes: (IDO1) or (IDO2)

120. HMR_6717, EC 3.5.1.9
   5-hydroxy-N-formylkynurenine + H2O => 5-hydroxykynurenine + formate  (cytosol)
   Genes: AFMID

121. HMR_6718, EC 4.1.1.28
   5-hydroxykynurenine => 5-hydroxykynurenamine + CO2  (cytosol)
   Genes: DDC

122. HMR_6719, EC 1.4.3.4
   5-hydroxykynurenamine + O2 => 4,6-dihydroxyquinoline + H2O2 + NH3  (cytosol)
   Genes: (MAOB) or (MAOA)

123. HMR_6735, EC 2.1.1.6
   salsolinol + SAM => SAH + salsoline  (cytosol)
   Genes: (COMT) or (LRTOMT)

124. HMR_6736, EC 2.1.1.6
   salsolinol + SAM => N-methylsalsolinol + SAH  (cytosol)
   Genes: (COMT) or (LRTOMT)

125. HMR_6737, EC 2.1.1.-
   salsolinol + SAM => (R)-1,2-dimethyl-5,6-dihydroxy-tetrahydroisoquinoline + SAH  (cytosol)
   Genes: (METTL13) or (TFB1M) or (TARBP1) or (TRMT11) or (METTL22) or (FTSJ1) or (BUD23) or (METTL2A) or (PRMT5) or (VCPKMT) or (NDUFAF5) or (METTL4) or (SETD6) or (FBL) or (NSUN5P2) or (FTSJ3) or (COQ5) or (PRMT8) or (NOP2) or (HEMK1) or (NSUN4) or (TRMT13) or (MRM2) or (EEF1AKMT3) or (METTL8) or (PRMT1) or (EMG1) or (METTL16) or (ENSG00000129282) or (NSUN5) or (RRP8) or (PRMT7) or (TGS1) or (ALKBH8) or (METTL5) or (ETFBKMT) or (METTL21C) or (CARM1) or (SMYD2) or (METTL21A) or (ECE2) or (TRMT10A) or (METTL14) or (MEPCE) or (EEF1AKMT1) or (HEMK2 [N6AMT1]) or (PRMT2) or (TYW3) or (TFB2M) or (PRMT9) or (METTL2B) or (TRMT10B) or (COMTD1) or (METTL17) or (LCMT2) or (METTL15) or (TMT1B [METTL7B]) or (METTL18) or (MRM3) or (TRMT10C) or (METTL15P1) or (NSUN3) or (NSUN7) or (CMTR2) or (METTL23) or (EHMT1) or (KMT5A) or (PRMT3) or (TMT1A [METTL7A]) or (BCDIN3D) or (FBLL1) or (PRMT6) or (EEF1AKMT2) or (EHMT2) or (LCMT1) or (EHMT2) or (METTL6) or (CSKMT [METTL12]) or (EHMT2) or (EHMT2) or (NSUN6) or (TRMT9B [KIAA1456]) or (METTL21EP)

126. HMR_6739, EC 2.1.1.6
   salsolinol-1-carboxylate + SAM => SAH + salsoline-1-carboxylate  (cytosol)
   Genes: (COMT) or (LRTOMT)

127. HMR_6740, EC 4.1.1.28
   salsolinol-1-carboxylate => 1,2-dehydrosalsolinol + CO2 + 2 H+  (cytosol)
   Genes: DDC

128. HMR_6798, EC 2.4.1.17
   3,5,3-triiodo-L-thyronine-beta-D-glucuronoside + UDP <=> triiodothyronine + UDP-glucuronate  (cytosol)
   Genes: (UGT2B10) or (UGT2A3) or (UGT2B28) or (UGT3A1) or (UGT2B4) or (UGT1A6) or (UGT3A2) or (UGT2B7) or (UGT2A1) or (UGT2B15) or (UGT2B17) or (UGT2B11) or (UGT1A5) or (UGT1A9) or (UGT1A1) or (UGT1A8) or (UGT1A10) or (UGT1A3) or (UGT1A7) or (UGT1A4)

129. Thyroxine 5'-Deiodinase (HMR_6826), EC 1.97.1.10, 1.97.1.11
   3,3-diiodo-L-thyronine + iodide + NADP+ <=> NADPH + triiodothyronine  (cytosol)
   Genes: (DIO3) or (DIO2) or (DIO1)

130. HMR_6840, EC 1.97.1.10
   3,5-diiodo-L-thyronine + iodide + NADP+ <=> NADPH + triiodothyronine  (cytosol)
   Genes: (DIO2) or (DIO1)

131. L-Thyroxine Iodohydrolase (Reducing) (HMR_6854), EC 1.97.1.10
   iodide + NADP+ + triiodothyronine <=> NADPH + thyroxine  (cytosol)
   Genes: (DIO2) or (DIO1)

132. HMR_6800, EC 2.4.1.17
   3,5,3,5-tetraiodo-L-thyronine-beta-D-glucuronoside + UDP <=> thyroxine + UDP-glucuronate  (cytosol)
   Genes: (UGT2B10) or (UGT2A3) or (UGT2B28) or (UGT3A1) or (UGT2B4) or (UGT1A6) or (UGT3A2) or (UGT2B7) or (UGT2A1) or (UGT2B15) or (UGT2B17) or (UGT2B11) or (UGT1A5) or (UGT1A9) or (UGT1A1) or (UGT1A8) or (UGT1A10) or (UGT1A3) or (UGT1A7) or (UGT1A4)

133. HMR_6828, EC 2.4.1.17
   3,3-diiodo-L-thyronine + UDP-glucuronate => 3,3-diiodo-L-thyronine-beta-D-glucuronoside + UDP  (cytosol)
   Genes: (UGT2B10) or (UGT2A3) or (UGT2B28) or (UGT3A1) or (UGT2B4) or (UGT1A6) or (UGT3A2) or (UGT2B7) or (UGT2A1) or (UGT2B15) or (UGT2B17) or (UGT2B11) or (UGT1A5) or (UGT1A9) or (UGT1A1) or (UGT1A8) or (UGT1A10) or (UGT1A3) or (UGT1A7) or (UGT1A4)

134. HMR_6836, EC 2.4.1.17
   3,3,5-triiodo-L-thyronine-beta-D-glucuronoside + UDP <=> reverse triiodthyronine + UDP-glucuronate  (cytosol)
   Genes: (UGT2B10) or (UGT2A3) or (UGT2B28) or (UGT3A1) or (UGT2B4) or (UGT1A6) or (UGT3A2) or (UGT2B7) or (UGT2A1) or (UGT2B15) or (UGT2B17) or (UGT2B11) or (UGT1A5) or (UGT1A9) or (UGT1A1) or (UGT1A8) or (UGT1A10) or (UGT1A3) or (UGT1A7) or (UGT1A4)

135. Thyroxine 5'-Deiodinase (HMR_6834), EC 1.97.1.10
   3,3-diiodo-L-thyronine + iodide + NADP+ <=> NADPH + reverse triiodthyronine  (cytosol)
   Genes: (DIO2) or (DIO1)

136. HMR 6838 (HMR_6838), EC 2.8.2.-
   PAPS + reverse triiodthyronine => 3,5,3-triiodothyronine-4-sulfate + PAP  (cytosol)
   Genes: (SULT1B1) or (SULT1C2) or (SLX1A-SULT1A3)

137. Steryl-Sulfatase (HMR_6839), EC 3.1.6.2
   3,5,3-triiodothyronine-4-sulfate + H2O => reverse triiodthyronine + sulfate  (cytosol)
   Genes: STS

138. HMR_6842, EC 2.4.1.17
   3,5-diiodo-L-thyronine-beta-D-glucuronoside + UDP <=> 3,5-diiodo-L-thyronine + UDP-glucuronate  (cytosol)
   Genes: (UGT2B10) or (UGT2A3) or (UGT2B28) or (UGT3A1) or (UGT2B4) or (UGT1A6) or (UGT3A2) or (UGT2B7) or (UGT2A1) or (UGT2B15) or (UGT2B17) or (UGT2B11) or (UGT1A5) or (UGT1A9) or (UGT1A1) or (UGT1A8) or (UGT1A10) or (UGT1A3) or (UGT1A7) or (UGT1A4)

139. HMR 6844 (HMR_6844), EC 2.8.2.-
   3,5-diiodo-L-thyronine + PAPS => 3,5-diiodo-L-thyronine-4-O-sulfate + PAP  (cytosol)
   Genes: (SULT1B1) or (SULT1C2) or (SLX1A-SULT1A3)

140. HMR_6845, EC 3.1.6.2
   3,5-diiodo-L-thyronine-4-O-sulfate + H2O => 3,5-diiodo-L-thyronine + sulfate  (cytosol)
   Genes: STS

141. HMR_6848, EC 1.97.1.10
   3,5-diiodo-L-thyronine + NADPH <=> 3-monoiodo-L-thyronine + iodide + NADP+  (cytosol)
   Genes: (DIO2) or (DIO1)

142. HMR 6850 (HMR_6850), EC 2.8.2.-
   3-monoiodo-L-thyronine + PAPS => 3-monoiodo-L-thyronine-4-O-sulfate + PAP  (cytosol)
   Genes: (SULT1B1) or (SULT1C2) or (SLX1A-SULT1A3)

143. HMR_6851, EC 3.1.6.2
   3-monoiodo-L-thyronine-4-O-sulfate + H2O => 3-monoiodo-L-thyronine + sulfate  (cytosol)
   Genes: STS

144. HMR_6830, EC 2.4.1.17
   3,3-diiodo-L-thyronine + UDP-glucuronate => 3,3-diiodo-L-thyronine-beta-D-glucuronoside + UDP  (endoplasmic reticulum)
   Genes: (UGT2B10) or (UGT2A3) or (UGT2B28) or (UGT3A1) or (UGT2B4) or (UGT1A6) or (UGT3A2) or (UGT2B7) or (UGT2A1) or (UGT2B15) or (UGT2B17) or (UGT2B11) or (UGT1A5) or (UGT1A9) or (UGT1A1) or (UGT1A8) or (UGT1A10) or (UGT1A3) or (UGT1A7) or (UGT1A4)

145. HMR_6843, EC 2.4.1.17
   3,5-diiodo-L-thyronine + UDP-glucuronate => 3,5-diiodo-L-thyronine-beta-D-glucuronoside + UDP  (endoplasmic reticulum)
   Genes: (UGT2B10) or (UGT2A3) or (UGT2B28) or (UGT3A1) or (UGT2B4) or (UGT1A6) or (UGT3A2) or (UGT2B7) or (UGT2A1) or (UGT2B15) or (UGT2B17) or (UGT2B11) or (UGT1A5) or (UGT1A9) or (UGT1A1) or (UGT1A8) or (UGT1A10) or (UGT1A3) or (UGT1A7) or (UGT1A4)

146. HMR_6849, EC 1.97.1.10
   3,5-diiodo-L-thyronine + NADPH <=> 3-monoiodo-L-thyronine + iodide + NADP+  (endoplasmic reticulum)
   Genes: (DIO2) or (DIO1)

147. HMR_6827, EC 1.97.1.10, 1.97.1.11
   3,3-diiodo-L-thyronine + iodide + NADP+ <=> NADPH + triiodothyronine  (endoplasmic reticulum)
   Genes: (DIO3) or (DIO2) or (DIO1)

148. HMR_6799, EC 2.4.1.17
   triiodothyronine + UDP-glucuronate => 3,5,3-triiodo-L-thyronine-beta-D-glucuronoside + UDP  (endoplasmic reticulum)
   Genes: (UGT2B10) or (UGT2A3) or (UGT2B28) or (UGT3A1) or (UGT2B4) or (UGT1A6) or (UGT3A2) or (UGT2B7) or (UGT2A1) or (UGT2B15) or (UGT2B17) or (UGT2B11) or (UGT1A5) or (UGT1A9) or (UGT1A1) or (UGT1A8) or (UGT1A10) or (UGT1A3) or (UGT1A7) or (UGT1A4)

149. HMR_6841, EC 1.97.1.10
   3,5-diiodo-L-thyronine + iodide + NADP+ <=> NADPH + triiodothyronine  (endoplasmic reticulum)
   Genes: (DIO2) or (DIO1)

150. HMR_6855, EC 1.97.1.10
   iodide + NADP+ + triiodothyronine <=> NADPH + thyroxine  (endoplasmic reticulum)
   Genes: (DIO2) or (DIO1)

151. HMR_6801, EC 2.4.1.17
   thyroxine + UDP-glucuronate => 3,5,3,5-tetraiodo-L-thyronine-beta-D-glucuronoside + UDP  (endoplasmic reticulum)
   Genes: (UGT2B10) or (UGT2A3) or (UGT2B28) or (UGT3A1) or (UGT2B4) or (UGT1A6) or (UGT3A2) or (UGT2B7) or (UGT2A1) or (UGT2B15) or (UGT2B17) or (UGT2B11) or (UGT1A5) or (UGT1A9) or (UGT1A1) or (UGT1A8) or (UGT1A10) or (UGT1A3) or (UGT1A7) or (UGT1A4)

152. HMR_6835, EC 1.97.1.10
   3,3-diiodo-L-thyronine + iodide + NADP+ <=> NADPH + reverse triiodthyronine  (endoplasmic reticulum)
   Genes: (DIO2) or (DIO1)

153. HMR_6837, EC 2.4.1.17
   reverse triiodthyronine + UDP-glucuronate => 3,3,5-triiodo-L-thyronine-beta-D-glucuronoside + UDP  (endoplasmic reticulum)
   Genes: (UGT2B10) or (UGT2A3) or (UGT2B28) or (UGT3A1) or (UGT2B4) or (UGT1A6) or (UGT3A2) or (UGT2B7) or (UGT2A1) or (UGT2B15) or (UGT2B17) or (UGT2B11) or (UGT1A5) or (UGT1A9) or (UGT1A1) or (UGT1A8) or (UGT1A10) or (UGT1A3) or (UGT1A7) or (UGT1A4)

154. L-Phenylalanine:Oxygen Oxidoreductase (Decarboxylating) (HMR_7628), EC 1.11.1.7
   O2 + phenylalanine => 2-phenylacetamide + CO2 + H2O  (cytosol)
   Genes: (PRDX6) or (EPX) or (PXDN) or (PXDNL) or (LPO)

155. 2-Phenylacetamide Amidohydrolase (HMR_7756), EC 3.5.1.4
   2-phenylacetamide + H2O => NH3 + phenylacetate  (cytosol)
   Genes: FAAH2

156. HMR_8794
   ATP + CoA + phenylacetate => AMP + phenylacetyl-CoA + PPi  (cytosol)

157. HMR_8795
   glutamine + phenylacetyl-CoA => CoA + phenylacetylglutamine  (cytosol)

158. HMR_8796, EC 2.3.1.13
   glycine + phenylacetyl-CoA => CoA + phenylacetylglycine  (cytosol)
   Genes: GLYAT

159. HMR_8539, EC 1.14.16.1
   O2 + phenylalanine + tetrahydrobiopterin => 4alpha-hydroxytetrahydrobiopterin + tyrosine  (cytosol)
   Genes: PAH

160. HMR_6829, EC 2.8.2.-
   3,3-diiodo-L-thyronine + PAPS => 3,3-diiodo-L-thyronine-4-O-sulfate + PAP  (cytosol)
   Genes: (NDST1) or (UST) or (CHST10) or (CHST8) or (SULT4A1) or (CHST5) or (HS6ST1) or (NDST4) or (CHST4) or (CHST7) or (HS2ST1) or (CHST9) or (GAL3ST2) or (NDST3) or (NDST2) or (HS6ST2) or (SULT1B1) or (CHST2) or (GAL3ST3) or (CHST6) or (HS6ST3) or (GAL3ST4) or (SULT1C4) or (SULT1C2) or (SLX1A-SULT1A3)

161. HMR_6831, EC 3.1.6.2
   3,3-diiodo-L-thyronine-4-O-sulfate + H2O => 3,3-diiodo-L-thyronine + sulfate  (cytosol)
   Genes: STS

Genes: GLYAT, GLYATL2, GLYATL1, PAH, IDO1, TDO2, IDO2, AFMID, KYNU, KMO, AADAT, KYAT3, KYAT1, CAT, ACMSD, GCDH, DDC, METTL13, TFB1M, TARBP1, TRMT11, METTL22, FTSJ1, BUD23, METTL2A, PRMT5, VCPKMT, NDUFAF5, METTL4, SETD6, FBL, NSUN5P2, FTSJ3, COQ5, PRMT8, NOP2, HEMK1, NSUN4, TRMT13, MRM2, EEF1AKMT3, METTL8, PRMT1, EMG1, METTL16, ENSG00000129282, NSUN5, RRP8, PRMT7, TGS1, ALKBH8, METTL5, ETFBKMT, METTL21C, CARM1, SMYD2, METTL21A, ECE2, TRMT10A, METTL14, MEPCE, EEF1AKMT1, HEMK2, PRMT2, TYW3, TFB2M, PRMT9, METTL2B, TRMT10B, COMTD1, METTL17, LCMT2, METTL15, TMT1B, METTL18, MRM3, TRMT10C, METTL15P1, NSUN3, NSUN7, CMTR2, METTL23, EHMT1, KMT5A, PRMT3, TMT1A, BCDIN3D, FBLL1, PRMT6, EEF1AKMT2, EHMT2, LCMT1, METTL6, CSKMT, NSUN6, TRMT9B, METTL21EP, INMT, AOC1, MAOB, MAOA, ALDH3A2, ALDH2, ALDH1B1, ALDH9A1, ALDH7A1, COMT, LRTOMT, GOT1L1, MGST1, GSTO2, GSTP1, MGST2, GSTT2, GSTZ1, GSTT2B, GSTM1, GSTM5, GSTM3, MGST3, GSTO1, HPGDS, GSTM4, GSTA4, GSTA3, GSTA5, ENSG00000184674, GSTK1, GSTM2, GSTA1, GSTA2, GOT1, GOT2, TAT, HPD, MIF, TH, TYR, DBH, PNMT, ALDH3B1, ALDH3A1, ALDH3B2, ALDH1A3, ADHFE1, ADH6, ADH1A, ADH7, ADH1B, ADH5, ADH4, ADH1C, AOC3, AOC2, IL4I1, HGD, FAH, UGT2B10, UGT2A3, UGT2B28, UGT3A1, UGT2B4, UGT1A6, UGT3A2, UGT2B7, UGT2A1, UGT2B15, UGT2B17, UGT2B11, UGT1A5, UGT1A9, UGT1A1, UGT1A8, UGT1A10, UGT1A3, UGT1A7, UGT1A4, PRDX6, EPX, PXDN, PXDNL, LPO, MPO, TPO, CRYZ, DIO3, DIO2, DIO1, NDST1, UST, CHST10, CHST8, SULT4A1, CHST5, HS6ST1, NDST4, CHST4, CHST7, HS2ST1, CHST9, GAL3ST2, NDST3, NDST2, HS6ST2, SULT1B1, CHST2, GAL3ST3, CHST6, HS6ST3, GAL3ST4, SULT1C4, SULT1C2, SLX1A-SULT1A3, STS, DCT, TYRP1, FAAH2